Integrated stress response (ISR) signaling pathway - Leclercia sp. Colony189
KEGG pathway ler04156
Organism: Leclercia sp. Colony189 (Prokaryotes > Bacteria > Enterobacteria > Leclercia)
Derived from the reference map by orthology, which does not show that the pathway is active here.
Class: Cellular Processes > Cell growth and death

Genes:
- dnaK (GNG29_03615): molecular chaperone DnaK [K04043]
- groL (GNG29_02100): chaperonin GroEL [K04077; EC 5.6.1.7]
- htpG (GNG29_05410): molecular chaperone HtpG [K04079]
- GNG29_12825: gamma-glutamylcyclotransferase [K07232; EC 4.3.2.7]
- GNG29_06370: tRNA-Met [K14230]
- GNG29_06390: tRNA-Met [K14230]
- GNG29_18460: tRNA-Met [K14230]
- GNG29_18465: tRNA-Met [K14230]
- GNG29_18470: tRNA-Met [K14230]
- GNG29_19730: tRNA-Ile [K14230]
- GNG29_20200: tRNA-Met [K14230]
